Tryptophan metabolism in Escherichia coli Xuzhou21
Subsystem of Path2Models BMID000000142844, a genome-scale metabolic model of Escherichia coli Xuzhou21. It holds 6 reactions and 8 genes.
The model assigns no subsystems; reactions are grouped by the KEGG pathway of their KEGG reaction, so a group may be only a fragment of its pathway. Arrows are two-way because the pipeline did not curate directions.

1. (S)-3-Hydroxybutanoyl-CoA hydro-lyase, EC 4.2.1.-, 4.2.1.116, 4.2.1.17, 4.2.1.55
   H2O + crotonoyl-CoA(4-) <=> (S)-3-hydroxybutanoyl-CoA(4-)  (intracellular)
   Genes: CDCO157_2989 or CDCO157_4512

2. (S)-3-Hydroxybutanoyl-CoA:NAD+ oxidoreductase, EC 1.1.1.157, 1.1.1.211, 1.1.1.35
   H(+) + NADH(2-) + acetoacetyl-CoA(4-) <=> (S)-3-hydroxybutanoyl-CoA(4-) + NAD(+)  (intracellular)
   Genes: CDCO157_2989 or CDCO157_4512

3. 2-oxoadipate dehydrogenase complex, EC 1.2.1.52, 1.2.4.2, 1.8.1.4, 2.3.1.61
   CoA + 2-oxoadipate(2-) + NAD(+) <=> NADH(2-) + CO(2) + glutaryl-CoA(5-)  (intracellular)
   Genes: CDCO157_0731

4. Acetyl-CoA:acetyl-CoA C-acetyltransferase, EC 2.3.1.16, 2.3.1.9
   CoA + acetoacetyl-CoA(4-) <=> 2 acetyl-CoA(4-)  (intracellular)
   Genes: CDCO157_3456

5. R02670, EC 1.11.1.21, 1.11.1.6
   2 H(+) + 2 hydrogen peroxide + 2 superoxide + Cinnavalininate <=> 2 3-hydroxyanthranilate + 4 dioxygen  (intracellular)
   Genes: CDCO157_2272 or CDCO157_4612 or CDCO157_A0078B

6. L-tryptophan indole-lyase (deaminating; pyruvate-forming), EC 4.1.99.1
   H2O + L-tryptophan zwitterion <=> NH4(+) + pyruvate + indole  (intracellular)
   Genes: CDCO157_4381

Genes: CDCO157_2989, CDCO157_4512, CDCO157_3456, CDCO157_2272, CDCO157_4612, CDCO157_A0078B, CDCO157_0731, CDCO157_4381